One subsystem of AGORA2 Streptococcus agalactiae GB00018, a genome-scale metabolic model of Streptococcus agalactiae GB00018, version 2.01: 12 reactions and 13 genes.

1. ATP:2-deoxy-5-hydroxymethylcytidine-5-diphosphate phosphotransferase
   2-Deoxy-5-hydroxymethylcytidine-5-diphosphate + ATP ⇌ 2-Deoxy-5-hydroxymethylcytidine-5-triphosphate + ADP  (cytosol)
   Genes: ndk [WP_000438313.1]

2. dCMP deaminase irreversible
   dCMP + H2O + H+ → dUMP + Ammonium  (cytosol)
   Genes: SAG0304_RS117400

3. 5-Nucleotidase (dUMP), EC 3.1.3.5, 3.1.3.89
   dUMP + H2O → Deoxyuridine + phosphate  (cytosol)
   Genes: SAG0304_RS119730
   Rhea 29358; KEGG R02102; MetaNetX MNXR102028

4. dCTP aminohydrolase (dUMP-forming)
   dCTP + 2 H2O → dUMP + Ammonium + Diphosphate  (cytosol)
   Genes: SAG0304_RS111145 or WP_000526762.1
   MetaNetX MNXR93919

5. DUTP Diphosphatase, EC 3.6.1.-, 3.6.1.23, 3.6.1.9
   dUTP + H2O → dUMP + H+ + Diphosphate  (cytosol)
   Genes: (SAG0304_RS117615 or QOR44_RS00815 [WP_000049182.1]) or (SAG0304_RS117480 or WP_000905327.1)
   Rhea 10251; KEGG R02100; MetaNetX MNXR97822

6. 5-Nucleotidase (UMP), EC 3.1.3.5
   H2O + UMP → phosphate + Uridine  (cytosol)
   Genes: SAG0304_RS119730
   Rhea 29362; KEGG R00963; MetaNetX MNXR102032

7. Pyrimidine-Nucleoside Phosphorylase (Uracil), EC 2.4.2.2, 2.4.2.3
   phosphate + Uridine ⇌ alpha-D-Ribose 1-phosphate + uracil  (cytosol)
   Genes: SAG0304_RS118335 or udp [WP_001182060.1] or SAG0304_RS119500
   Rhea 24391; KEGG R01876; MetaNetX MNXR103377

8. 5-Nucleotidase (dCMP), EC 3.1.3.5, 3.1.3.89
   dCMP + H2O → Deoxycytidine + phosphate  (cytosol)
   Genes: SAG0304_RS119730
   Rhea 29366; KEGG R01664; MetaNetX MNXR102033

9. Deoxycytidine Deaminase, EC 3.5.4.5
   Deoxycytidine + H2O + H+ → Deoxyuridine + Ammonium  (cytosol)
   Genes: (WP_000526762.1 or SAG0304_RS111145) or SAG0304_RS118020
   Rhea 13436; KEGG R02485; MetaNetX MNXR97207

10. 5-Nucleotidase (CMP), EC 3.1.3.5, 3.1.3.91
   CMP + H2O → Cytidine + phosphate  (cytosol)
   Genes: SAG0304_RS119730
   Rhea 29370; KEGG R00511; MetaNetX MNXR102034

11. Cytidine Deaminase, EC 3.5.4.5
   Cytidine + H2O + H+ → Ammonium + Uridine  (cytosol)
   Genes: (SAG0304_RS111145 or WP_000526762.1) or SAG0304_RS118020
   Rhea 16072; KEGG R01878; MetaNetX MNXR97039

12. 5-Nucleotidase (dTMP), EC 3.1.3.35, 3.1.3.5, 3.1.3.89
   dTMP + H2O → phosphate + Thymidine  (cytosol)
   Genes: SAG0304_RS119730
   Rhea 11083; KEGG R01569; MetaNetX MNXR102035

Subsystem: Pyrimidine catabolism